Pathway: RNA degradation - Burkholderia multivorans ATCC BAA-247
KEGG pathway bmul03018
Organism: Burkholderia multivorans ATCC BAA-247 (Prokaryotes > Bacteria > Betaproteobacteria > Burkholderia)
Derived from the reference map by orthology, which does not show that the pathway is active here.
Class: Genetic Information Processing > Folding, sorting and degradation

## Genes
  NP80_625: NUDIX domain protein [K08311; EC 3.6.1.-]
  NP80_1213: ribonuclease, Rne/Rng family domain protein [K08300; EC 3.1.26.12]
  eno (NP80_2225): phosphopyruvate hydratase [K01689; EC 4.2.1.11]
  pnp (NP80_2375): polyribonucleotide nucleotidyltransferase [K00962; EC 2.7.7.8]
  NP80_2806: DEAD/DEAH box helicase family protein [K11927; EC 5.6.2.7]
  NP80_2437: DEAD/DEAH box helicase family protein [K11927; EC 5.6.2.7]
  rnr (NP80_1648): ribonuclease R [K12573; EC 3.1.13.1]
  recQ (NP80_386): ATP-dependent DNA helicase RecQ [K03654; EC 5.6.2.4]
  NP80_4028: ATP-dependent DNA helicase, RecQ family protein [K03654; EC 5.6.2.4]
  rho (NP80_1889): transcription termination factor Rho [K03628]
  dnaK (NP80_785): chaperone protein DnaK [K04043]
  groL (NP80_3482): chaperonin GroL [K04077; EC 5.6.1.7]
  groL (NP80_871): chaperonin GroL [K04077; EC 5.6.1.7]
  hfq (NP80_1867): RNA chaperone Hfq [K03666]
  hfq (NP80_1610): RNA chaperone Hfq [K03666]
  ppk1 (NP80_1393): polyphosphate kinase 1 [K00937; EC 2.7.4.1]
  ppk2 (NP80_4200): polyphosphate kinase 2 [K22468; EC 2.7.4.34]
  pcnB (NP80_791): poly(A) polymerase family protein [K00970; EC 2.7.7.19]
